Intracellular demand in an organism or community that the file does not name
Subsystem of TparvaMuguga (maureencarey/paradigm), a genome-scale metabolic model of an organism or community that the file does not name. It holds 1 reaction.
The model file names no subsystems; reactions are grouped by the subsystem or pathway that their identifiers have in BiGG, VMH, KEGG or MetaCyc, so a group may be only a fragment of its pathway.

Boundary reactions, cytoplasm, leaves the system: biomass.